Pathway: Pentose phosphate pathway - Pseudomonas sp. TCU-HL1
KEGG pathway pset00030
Organism: Pseudomonas sp. TCU-HL1 (Prokaryotes > Bacteria > other Gammaproteobacteria > Pseudomonas)
Derived from the reference map by orthology, which does not show that the pathway is active here.
Class: Metabolism > Carbohydrate metabolism

Pentose phosphate pathway, non-oxidative phase, fructose-6P => ribose-5P (module M00007, complete in this genome)
1. D-Fructose 6-phosphate + D-Glyceraldehyde 3-phosphate <=> D-Erythrose 4-phosphate + D-Xylulose 5-phosphate (R01067, EC 2.2.1.1). Catalysed by transketolase: THL1_321.
2. D-Erythrose 4-phosphate + D-Fructose 6-phosphate <=> Sedoheptulose 7-phosphate + D-Glyceraldehyde 3-phosphate. Sedoheptulose 7-phosphate + D-Glyceraldehyde 3-phosphate <=> D-Erythrose 4-phosphate + D-Fructose 6-phosphate (R08575, EC 2.2.1.2). Catalysed by transaldolase: THL1_3318.
3. Sedoheptulose 7-phosphate + D-Glyceraldehyde 3-phosphate <=> D-Ribose 5-phosphate + D-Xylulose 5-phosphate (R01641, EC 2.2.1.1). Catalysed by transketolase: THL1_321.
4. D-Xylulose 5-phosphate <=> D-Ribulose 5-phosphate. D-Ribulose 5-phosphate <=> D-Xylulose 5-phosphate (R01529, EC 5.1.3.1). Catalysed by ribulose-phosphate 3-epimerase: THL1_532.
5. D-Ribulose 5-phosphate <=> D-Ribose 5-phosphate. D-Ribose 5-phosphate <=> D-Ribulose 5-phosphate (R01056, EC 5.3.1.6). Catalysed by ribose 5-phosphate isomerase A: THL1_284.

Entner-Doudoroff pathway, glucose-6P => glyceraldehyde-3P + pyruvate (module M00008, complete in this genome)
1. beta-D-Glucose 6-phosphate => D-Glucono-1,5-lactone 6-phosphate. beta-D-Glucose 6-phosphate + NADP+ <=> D-Glucono-1,5-lactone 6-phosphate + NADPH + H+ (R02736, EC 1.1.1.363, 1.1.1.49). Catalysed by glucose-6-phosphate 1-dehydrogenase: THL1_5697, THL1_1530.
2. D-Glucono-1,5-lactone 6-phosphate => 6-Phospho-D-gluconate. D-Glucono-1,5-lactone 6-phosphate + H2O <=> 6-Phospho-D-gluconate (R02035, EC 3.1.1.31). Catalysed by 6-phosphogluconolactonase: THL1_1531.
3. 6-Phospho-D-gluconate => 2-Dehydro-3-deoxy-6-phospho-D-gluconate. 6-Phospho-D-gluconate <=> 2-Dehydro-3-deoxy-6-phospho-D-gluconate + H2O (R02036, EC 4.2.1.12). Catalysed by phosphogluconate dehydratase: THL1_1519.
4. 2-Dehydro-3-deoxy-6-phospho-D-gluconate <=> D-Glyceraldehyde 3-phosphate + Pyruvate (R05605, EC 4.1.2.14). Catalysed by 2-dehydro-3-deoxyphosphogluconate aldolase / (4S)-4-hydroxy-2-oxoglutarate aldolase: THL1_1532, THL1_2004.

Pentose phosphate pathway (Pentose phosphate cycle) (module M00004, partly present)
1. beta-D-Glucose 6-phosphate => D-Glucono-1,5-lactone 6-phosphate. Reaction R02736 (THL1_5697, THL1_1530), as in step 1 of module M00008. Alternatively: beta-D-Glucose 6-phosphate + NAD+ <=> D-Glucono-1,5-lactone 6-phosphate + NADH + H+ (R10907, EC 1.1.1.363). Catalysed by glucose-6-phosphate 1-dehydrogenase: THL1_5697, THL1_1530.
2. D-Glucono-1,5-lactone 6-phosphate => 6-Phospho-D-gluconate. Reaction R02035 (THL1_1531), as in step 2 of module M00008.
3. 6-Phospho-D-gluconate => D-Ribulose 5-phosphate. Reaction R01528 or R10221. No gene is listed for this step.
4. D-Ribulose 5-phosphate <=> D-Xylulose 5-phosphate. Reaction R01529 (THL1_532), as in step 4 of module M00007.
5. From the product of step 3: D-Ribulose 5-phosphate <=> D-Ribose 5-phosphate. Reaction R01056 (THL1_284), as in step 5 of module M00007.
6. D-Ribose 5-phosphate + D-Xylulose 5-phosphate <=> Sedoheptulose 7-phosphate + D-Glyceraldehyde 3-phosphate. Reaction R01641 (THL1_321), as in step 3 of module M00007.
7. Sedoheptulose 7-phosphate + D-Glyceraldehyde 3-phosphate <=> D-Erythrose 4-phosphate + D-Fructose 6-phosphate. Reaction R08575 (THL1_3318), as in step 2 of module M00007.
8. D-Erythrose 4-phosphate + D-Xylulose 5-phosphate <=> D-Fructose 6-phosphate + D-Glyceraldehyde 3-phosphate. Reaction R01067 (THL1_321), as in step 1 of module M00007.
9. D-Fructose 6-phosphate <=> alpha-D-Glucose 6-phosphate. alpha-D-Glucose 6-phosphate <=> D-Fructose 6-phosphate (R13199, EC 5.3.1.9). Catalysed by glucose-6-phosphate isomerase: THL1_4905.
10. alpha-D-Glucose 6-phosphate <=> beta-D-Glucose 6-phosphate (R02739, EC 5.3.1.9). Catalysed by glucose-6-phosphate isomerase: THL1_4905.

Further reactions
* D-Fructose 1,6-bisphosphate <=> D-Glyceraldehyde 3-phosphate. D-Fructose 1,6-bisphosphate <=> Glycerone phosphate + D-Glyceraldehyde 3-phosphate (R01068, EC 4.1.2.13). Catalysed by fructose-bisphosphate aldolase, class II: THL1_325.
* D-Ribose 5-phosphate <=> 5-Phospho-alpha-D-ribose 1-diphosphate. ATP + D-Ribose 5-phosphate <=> AMP + 5-Phospho-alpha-D-ribose 1-diphosphate (R01049, EC 2.7.6.1). Catalysed by ribose-phosphate pyrophosphokinase: THL1_4844.
* D-Glyceraldehyde 3-phosphate => 3-Phospho-D-glycerate. D-Glyceraldehyde 3-phosphate + NADP+ + H2O <=> 3-Phospho-D-glycerate + NADPH + H+ (R01058, EC 1.2.1.9). Catalysed by glyceraldehyde-3-phosphate dehydrogenase (NADP+): THL1_1533.
* D-Fructose 1,6-bisphosphate => D-Fructose 6-phosphate. D-Fructose 1,6-bisphosphate + H2O <=> D-Fructose 6-phosphate + Orthophosphate (R00762, EC 3.1.3.11). Catalysed by fructose-1,6-bisphosphatase I: THL1_5358.
* alpha-D-Glucose 6-phosphate <=> beta-D-Fructose 6-phosphate (R02740, EC 5.3.1.9). Catalysed by glucose-6-phosphate isomerase: THL1_4905.
* D-Gluconic acid => 6-Phospho-D-gluconate. ATP + D-Gluconic acid <=> ADP + 6-Phospho-D-gluconate (R01737, EC 2.7.1.12). Catalysed by gluconokinase: THL1_2715.
* D-Glycerate => 2-Phospho-D-glycerate. D-Glycerate + ATP <=> 2-Phospho-D-glycerate + ADP (R08572, EC 2.7.1.165). Catalysed by glycerate 2-kinase: THL1_1896.
* alpha-D-Ribose 1-phosphate <=> D-Ribose 5-phosphate (R01057, EC 5.4.2.2). Catalysed by phosphomannomutase / phosphoglucomutase: THL1_5616.
* 2-Amino-2-deoxy-D-gluconate => 2-Dehydro-3-deoxy-D-gluconate. 2-Amino-2-deoxy-D-gluconate <=> 2-Dehydro-3-deoxy-D-gluconate + Ammonia (R01544, EC 4.3.1.9). Catalysed by glucosaminate ammonia-lyase: THL1_4770.
* D-Ribose 1,5-bisphosphate => 5-Phospho-alpha-D-ribose 1-diphosphate. D-Ribose 1,5-bisphosphate + ATP <=> 5-Phospho-alpha-D-ribose 1-diphosphate + ADP (R06836, EC 2.7.4.23). Catalysed by ribose 1,5-bisphosphokinase: THL1_4275.

Modules complete in this genome
* PRPP biosynthesis, ribose-5P => PRPP (M00005)
* Pentose phosphate pathway, non-oxidative phase, fructose-6P => ribose-5P (M00007)
* Entner-Doudoroff pathway, glucose-6P => glyceraldehyde-3P + pyruvate (M00008)
